One subsystem of SRR22360831_bin.3 (ParkinsonLab/Chicken_microbiome), a genome-scale metabolic model of an organism or community that the file does not name: 3 reactions and 1 gene.
The model file names no subsystems; reactions are grouped by the subsystem or pathway that their identifiers have in BiGG, VMH, KEGG or MetaCyc, so a group may be only a fragment of its pathway.

- H+ + NADH + Maleylacetate -> NAD + 3-Oxoadipate in the cytosol. 3-oxoadipate:NAD+ oxidoreductase (EC 1.3.1.32), encoded by k141_103231_2168_744.
- H+ + NADPH + Maleylacetate -> NADP + 3-Oxoadipate in the cytosol. 3-oxoadipate:NADP+ oxidoreductase (EC 1.3.1.32), encoded by k141_103231_2168_744.
- H+ + NADH + 5-Methylmaleylacetate -> NAD + 2-Methyl-3-oxoadipate in the cytosol. maleylacetate reductase (EC 1.3.1.32), encoded by k141_103231_2168_744.

Subsystem: 3,4,6-trichlorocatechol degradation